# Cardiolipin Biosynthesis CL(16:0/16:0/18:2(9Z,12Z)/16:0) (SMP0092475, PW093496)

Organism: Rattus norvegicus
Category: Metabolic

## Description
Cardiolipin (CL) is an important component of the inner mitochondrial membrane where it constitutes about 20% of the total lipid composition. It is essential for the optimal function of numerous enzymes that are involved in mitochondrial energy metabolism (Wikipedia). Cardiolipin biosynthesis occurs mainly in the mitochondria, but there also exists an alternative synthesis route for CDP-diacylglycerol that takes place in the endoplasmic reticulum. This second route may supplement this pathway. All membrane-localized enzymes are coloured dark green in the image. First, dihydroxyacetone phosphate (or glycerone phosphate) from glycolysis is used by the cytosolic enzyme glycerol-3-phosphate dehydrogenase [NAD(+)] to synthesize sn-glycerol 3-phosphate. Second, the mitochondrial outer membrane enzyme glycerol-3-phosphate acyltransferase esterifies an acyl-group to the sn-1 position of sn-glycerol 3-phosphate to form 1-acyl-sn-glycerol 3-phosphate (lysophosphatidic acid or LPA). Third, the enzyme 1-acyl-sn-glycerol-3-phosphate acyltransferase converts LPA into phosphatidic acid (PA or 1,2-diacyl-sn-glycerol 3-phosphate) by esterifying an acyl-group to the sn-2 position of the glycerol backbone. PA is then transferred to the inner mitochondrial membrane to continue cardiolipin synthesis. Fourth, magnesium-dependent phosphatidate cytidylyltransferase catalyzes the conversion of PA into CDP-diacylglycerol. Fifth, CDP-diacylglycerol--glycerol-3-phosphate 3-phosphatidyltransferase synthesizes phosphatidylglycerophosphate (PGP). Sixth, phosphatidylglycerophosphatase and protein-tyrosine phosphatase dephosphorylates PGP to form phosphatidylglycerol (PG). Last, cardiolipin synthase catalyzes the synthesis of cardiolipin by transferring a phosphatidyl group from a second CDP-diacylglycerol to PG. It requires a divalent metal cation cofactor.

## Reactions
1. NADH + Dihydroxyacetone phosphate + Hydrogen Ion => NAD + Glycerol 3-phosphate; enzyme: Glycerol-3-phosphate dehydrogenase [NAD(+)], cytoplasmic (Gpd1l)
2. Palmityl-CoA + Glycerol 3-phosphate => Coenzyme A + LPA(16:0/0:0); enzyme: Glycerol-3-phosphate acyltransferase 2, mitochondrial (Gpat2)
3. Palmityl-CoA + LPA(16:0/0:0) => Coenzyme A + PA(16:0/16:0); enzyme: 1-acylglycerol-3-phosphate O-acyltransferase 1
4. Transport: PA(16:0/16:0) [Mitochondrial Outer Membrane] => PA(16:0/16:0) [Mitochondrial Inner Membrane]
5. Cytidine triphosphate + PA(16:0/16:0) => Pyrophosphate + CDP-DG(16:0/16:0); enzyme: Phosphatidate cytidylyltransferase (Cds2); EC 2.7.7.41
6. Glycerol 3-phosphate + CDP-DG(16:0/16:0) => Cytidine monophosphate + PGP(16:0/16:0); enzyme: CDP-diacylglycerol--glycerol-3-phosphate 3-phosphatidyltransferase (Pgs1); EC 2.7.8.5
7. Water + PGP(16:0/16:0) => PG(16:0/16:0) + Phosphate; enzyme: Phosphatidylglycerophosphatase and protein-tyrosine phosphatase 1 (Ptpmt1)
8. PG(16:0/16:0) + CDP-DG(18:2(9Z,12Z)/16:0) => Cytidine monophosphate + CL(16:0/16:0/18:2(9Z,12Z)/16:0); enzyme: Cardiolipin synthase (CMP-forming) (Crls1)

## Linked pathways
Glycolysis via Dihydroxyacetone phosphate

## Proteins
Phosphatidate cytidylyltransferase (Cds2, G3V8W2); Phosphatidylglycerophosphatase and protein-tyrosine phosphatase 1 (Ptpmt1, G3V7B6); CDP-diacylglycerol--glycerol-3-phosphate 3-phosphatidyltransferase (Pgs1, D4A5W8); Cardiolipin synthase (CMP-forming) (Crls1, Q5U2V5); Glycerol-3-phosphate dehydrogenase [NAD(+)] (Gpd1l, D3ZAP9); Glycerol-3-phosphate acyltransferase 2, mitochondrial (Gpat2, D3ZI76); 1-acylglycerol-3-phosphate O-acyltransferase 1

## Metabolites
CDP-DG(16:0/16:0); CDP-DG(18:2(9Z,12Z)/16:0); CL(16:0/16:0/18:2(9Z,12Z)/16:0); Coenzyme A; Cytidine monophosphate; Cytidine triphosphate; Dihydroxyacetone phosphate; Glycerol 3-phosphate; Hydrogen Ion; LPA(16:0/0:0); NAD; NADH; PA(16:0/16:0); PG(16:0/16:0); PGP(16:0/16:0); Palmityl-CoA; Phosphate; Pyrophosphate; Water